beta-Alanine metabolism in Desulfoscipio gibsoniae DSM 7213
Subsystem of KBase model GCF_000233715.2, a genome-scale metabolic model of Desulfoscipio gibsoniae DSM 7213. It holds 4 reactions and 20 genes.
The model file names no subsystems; reactions are grouped by the subsystem or pathway that their identifiers have in BiGG, VMH, KEGG or MetaCyc, so a group may be only a fragment of its pathway.

- L-Alanine + 3-Oxopropanoate ⇌ Pyruvate + beta-Alanine in the cytosol. L-Alanine:3-oxopropanoate aminotransferase (EC 2.6.1.18), encoded by DESGI_RS18475 and DESGI_RS18565 and DESGI_RS18520.
- ATP + beta-Alanine + Pantoate → PPi + AMP + 2 H+ + PAN in the cytosol. (R)-Pantoate:beta-alanine ligase (AMP-forming) (EC 6.3.2.1), encoded by DESGI_RS01365.
- 3-Hydroxypropanoyl-CoA ⇌ H2O + Acrylyl-CoA in the cytosol. 3-Hydroxypropionyl-CoA hydro-lyase (EC 4.2.1.116, 4.2.1.17), encoded by DESGI_RS09360 and DESGI_RS03065 and DESGI_RS02225 and DESGI_RS02280 and DESGI_RS03180 and DESGI_RS09355 and DESGI_RS02415 and DESGI_RS12975 and DESGI_RS11085 and DESGI_RS06720 and DESGI_RS08450 and DESGI_RS19080 and DESGI_RS19075 and DESGI_RS02290 and DESGI_RS02275.
- L-Aspartate + H+ → CO2 + beta-Alanine in the cytosol. L-aspartate 1-carboxy-lyase (beta-alanine-forming) (EC 4.1.1.11, 4.1.1.15), encoded by DESGI_RS01370.